D-Alanine metabolism in Corynebacterium urealyticum DSM 7111
Subsystem of 1267754.3 (emmamglass/Bacterial_Pathogens_GENRE_Database), a genome-scale metabolic model of Corynebacterium urealyticum DSM 7111. It holds 3 reactions and 5 genes.
The model file names no subsystems; reactions are grouped by the subsystem or pathway that their identifiers have in BiGG, VMH, KEGG or MetaCyc, so a group may be only a fragment of its pathway.
Identifiers like rrs:RoseRS_2559 are KEGG genes, often of other species, which seem to stand in for this genome's matching genes.

- L-Alanine <=> D-Alanine in the cytosol. ALAR (EC 5.1.1.1), encoded by rrs:RoseRS_2559 or cur:cu0390 or cjk:jk1734.
- ATP + 2 D-Alanine => ADP + Phosphate + H+ + Ala-Ala in the cytosol. ALAALAr (EC 6.3.2.4), encoded by cua:CU7111_0765.
- (Ribitol phosphate)n + ATP + D-Alanine <=> O-D-Alanyl-poly(ribitol phosphate) + PPi + AMP + H+ in the cytosol. D-Alanine:poly(ribitol phosphate) ligase (AMP-forming) (EC 6.1.1.13), encoded by cua:CU7111_0328.